Inorganic Ion Transport and Metabolism in Streptomyces coelicolor A3(2)
Subsystem of sco_target_model_sco_complete (kaist-sbml/gem), a genome-scale metabolic model of Streptomyces coelicolor A3(2). It holds 44 reactions and 133 genes.

1. arsenate reductase (ASR), EC 1.20.4.1
   arsenate + 2 mycothiol (reduced) → arsenite + mycothiol (oxidized - dimer) + H2O  (cytoplasm)
   Genes: SCO2206

2. calcium (Ca+2) transport in/out via proton antiport (CA2t4)
   H+ [extracellular] + Calcium [cytoplasm] ⇌ Calcium [extracellular] + H+ [cytoplasm]
   Genes: SCO1962

3. Cadmium (Cd+2) ABC transporter (CD2abc)
   ATP [cytoplasm] + H2O [cytoplasm] + Cadmium [cytoplasm] → Cadmium [extracellular] + H+ [cytoplasm] + ADP [cytoplasm] + Phosphate [cytoplasm]
   Genes: SCO6460 or SCO0164 or SCO2731 or SCO0860 or SCO1046

4. cadmium (Cd+2) transport in/out via proton antiport (CD2t4)
   H+ [extracellular] + Cadmium [cytoplasm] ⇌ Cadmium [extracellular] + H+ [cytoplasm]
   Genes: SCO2772 or SCO0776 or SCO3024 or SCO2772 or SCO0776 or SCO3024

5. chloride transport out via proton antiport (2:1) (CLt3_2)
   2 Chloride [extracellular] + H+ [cytoplasm] → 2 Chloride [cytoplasm] + H+ [extracellular]
   Genes: SCO5964

6. ferricoelichelin transport via ABC system (COELICHELINabc)
   ATP [cytoplasm] + H2O [cytoplasm] + Ferricoelichelin [extracellular] → ADP [cytoplasm] + H+ [cytoplasm] + Phosphate [cytoplasm] + Ferricoelichelin [cytoplasm]
   Genes: (SCO0494 and SCO0998 and SCO2274 and SCO1785 and SCO0495 and SCO7217 and SCO7400 and SCO1786 and SCO0496 and SCO2273 and SCO1787 and SCO0497) or (SCO7398 and SCO0997 and SCO2273 and SCO7216 and SCO7399 and SCO0998 and SCO2274 and SCO1785 and SCO0495 and SCO7217 and SCO7400)

7. coelichelin secretion (COELICHELINUt)
   H+ [extracellular] + Coelichelin (unloaded) [cytoplasm] → Coelichelin (unloaded) [extracellular] + H+ [cytoplasm]
   Genes: SCO1147 and SCO2763 and SCO5449 and SCO0491 and SCO1144 and SCO2763 and SCO1148 and SCO0700 and SCO3947 and SCO5448 and SCO0374 and SCO5450 and SCO5451 and SCO0742 and SCO2464 and SCO2463 and SCO3235 and SCO0493 and SCO7690 and SCO7008 and SCO6295

8. iron (III) transport via ABC system (FE3abc), EC 3.6.3.30
   ATP [cytoplasm] + Fe3+ [extracellular] + H2O [cytoplasm] → ADP [cytoplasm] + H+ [cytoplasm] + Phosphate [cytoplasm] + Fe3+ [cytoplasm]
   Genes: SCO1707 and SCO3706 and SCO1559 and SCO5258 and SCO4936 and SCO5648 and SCO2831 and SCO6062 and SCO1621 and SCO3453 and SCO2931 and SCO5452 and SCO3089 and SCO5035 and SCO5923 and SCO7567 and SCO4666 and SCO0818 and SCO4830 and SCO5121 and SCO6095 and SCO3755 and SCO3752 and SCO5668 and SCO4240 and SCO7545 and SCO1032 and SCO5777 and SCO5924 and SCO5925

9. ferrioxamine B transport via ABC system (FEOXAMBabc)
   ATP [cytoplasm] + Ferrioxamine B [extracellular] + H2O [cytoplasm] → ADP [cytoplasm] + H+ [cytoplasm] + Phosphate [cytoplasm] + Ferrioxamine B [cytoplasm]
   Genes: (SCO7398 and SCO0997 and SCO2273 and SCO7216 and SCO7399 and SCO0998 and SCO2274 and SCO1785 and SCO0495 and SCO7217 and SCO7400) or SCO2780

10. ferrioxamine E transport via ABC system (FEOXAMEabc)
   ATP [cytoplasm] + H2O [cytoplasm] + Ferrioxamine E [extracellular] → Ferrioxamine E [cytoplasm] + ADP [cytoplasm] + H+ [cytoplasm] + Phosphate [cytoplasm]
   Genes: SCO2780

11. magnesium (+2) transport in via diffusion (MG2t)
   magnesium [extracellular] → magnesium [cytoplasm]
   Genes: SCO1667 or SCO5157

12. Magnesium (Mg+2) ABC transporter  (uptake) (MG2uabc)
   ATP [cytoplasm] + magnesium [extracellular] + H2O [cytoplasm] → ADP [cytoplasm] + H+ [cytoplasm] + magnesium [cytoplasm] + Phosphate [cytoplasm]
   Genes: SCO2499 or SCO4332 or SCO3216

13. manganese (Mn+2) transport out via proton antiport (MN2t3)
   H+ [extracellular] + Mn2+ [cytoplasm] → H+ [cytoplasm] + Mn2+ [extracellular]
   Genes: SCO2772 or SCO0776 or SCO3024 or SCO2772 or SCO0776 or SCO3024

14. molybdate transport via ABC system (MOBDabc), EC 3.6.3.29
   Molybdate [extracellular] + ATP [cytoplasm] + H2O [cytoplasm] → Molybdate [cytoplasm] + ADP [cytoplasm] + H+ [cytoplasm] + Phosphate [cytoplasm]
   Genes: SCO3704 and SCO3705 and SCO1707 and SCO3706 and SCO5258 and SCO5648 and SCO2831 and SCO6062 and SCO1621 and SCO3453 and SCO2931 and SCO3089 and SCO5035 and SCO5923 and SCO4830 and SCO6095 and SCO5668 and SCO4240 and SCO7545 and SCO5777

15. sodium transport out via proton antiport (NAt3)
   H+ [extracellular] + Sodium [cytoplasm] → H+ [cytoplasm] + Sodium [extracellular]
   Genes: SCO1962

16. sodium proton antiporter (H:NA is 2) (NAt3_2)
   2 H+ [extracellular] + Sodium [cytoplasm] → Sodium [extracellular] + 2 H+ [cytoplasm]
   Genes: SCO3564 or SCO7832 or SCO0015 or SCO0285 or SCO3564 or SCO7832 or SCO0015 or SCO0285

17. ammonia reversible transport (NH4t)
   Ammonium [extracellular] ⇌ Ammonium [cytoplasm]
   Genes: SCO5583

18. NO transport (diffusion) (NOt)
   Nitric oxide [extracellular] ⇌ Nitric oxide [cytoplasm]
   Genes: none (spontaneous)

19. o2 transport via diffusion (O2t)
   O2 [extracellular] ⇌ O2 [cytoplasm]
   Genes: none (spontaneous)

20. phosphate reversible transport via symport (PIt2r)
   H+ [extracellular] + Phosphate [extracellular] ⇌ Phosphate [cytoplasm] + H+ [cytoplasm]
   Genes: SCO4138 or SCO1845

21. phosphate transport via ABC system (uptake) (Piuabc)
   ATP [cytoplasm] + Phosphate [extracellular] + H2O [cytoplasm] → ADP [cytoplasm] + 2 Phosphate [cytoplasm] + H+ [cytoplasm]
   Genes: (SCO5258 and SCO6814 and SCO6062 and SCO4139 and SCO2931 and SCO5777 and SCO4140 and SCO4141 and SCO4142) or SCO2428

22. sulfate transport in via proton symport (SO4t2)
   Sulfate [extracellular] + H+ [extracellular] → Sulfate [cytoplasm] + H+ [cytoplasm]
   Genes: SCO3276

23. sulfate transport via ABC system (SULabc), EC 3.6.3.25
   Sulfate [extracellular] + H2O [cytoplasm] + ATP [cytoplasm] → Sulfate [cytoplasm] + ADP [cytoplasm] + H+ [cytoplasm] + Phosphate [cytoplasm]
   Genes: SCO3704 and SCO3705 and SCO1707 and SCO3706 and SCO5258 and SCO5648 and SCO2831 and SCO6062 and SCO1621 and SCO3453 and SCO2931 and SCO3089 and SCO5035 and SCO5923 and SCO4830 and SCO6095 and SCO5668 and SCO4240 and SCO7545 and SCO5777

24. tungstate transport via ABC system (TUNGSabc)
   ATP [cytoplasm] + H2O [cytoplasm] + tungstate [extracellular] → ADP [cytoplasm] + tungstate [cytoplasm] + H+ [cytoplasm] + Phosphate [cytoplasm]
   Genes: SCO3704 and SCO3705 and SCO1707 and SCO3706 and SCO5258 and SCO5648 and SCO2831 and SCO6062 and SCO1621 and SCO3453 and SCO2931 and SCO3089 and SCO5035 and SCO5923 and SCO4830 and SCO6095 and SCO5668 and SCO4240 and SCO7545 and SCO5777

25. cobalt transport in via permease (no H+) (COBALT2t)
   Co2+ [extracellular] → Co2+ [cytoplasm]
   Genes: SCO1667 or SCO5157

26. cobalt (Co+2) transport out via proton antiport (COBALT2t3)
   H+ [extracellular] + Co2+ [cytoplasm] → Co2+ [extracellular] + H+ [cytoplasm]
   Genes: SCO2772 or SCO0776 or SCO3024 or SCO2772 or SCO0776 or SCO3024

27. Copper (Cu +1) ABC transporter (CU1abc)
   ATP [cytoplasm] + H2O [cytoplasm] + Cu+ [cytoplasm] → Cu+ [extracellular] + ADP [cytoplasm] + H+ [cytoplasm] + Phosphate [cytoplasm]
   Genes: SCO6460 or SCO0164 or SCO2731 or SCO0860 or SCO1046 or SCO3717

28. copper transport in via proton antiport (CUt3)
   H+ [cytoplasm] + Cu+ [extracellular] → Cu+ [cytoplasm] + H+ [extracellular]

29. Cuprous Oxidase (Cu+1) (CU1O)
   4 Cu+ + 4 H+ + O2 → 4 Cu2+ + 2 H2O  (cytoplasm)
   Genes: SCO3439 and SCO3440 and SCO6712

30. Copper (Cu+2) ABC transporter (CU2abc)
   ATP [cytoplasm] + H2O [cytoplasm] + Cu2+ [cytoplasm] → Phosphate [cytoplasm] + H+ [cytoplasm] + ADP [cytoplasm] + Cu2+ [extracellular]
   Genes: SCO6460 or SCO0164 or SCO2731 or SCO0860 or SCO1046

31. copper transport in via permease (no H+) (CU2t)
   Cu2+ [extracellular] → Cu2+ [cytoplasm]

32. iron (II) transport in via proton symport (FE2t2)
   Fe2+ [extracellular] + H+ [extracellular] → H+ [cytoplasm] + Fe2+ [cytoplasm]
   Genes: SCO4993

33. iron (Fe+2) transport out via proton antiport (FE2t3)
   H+ [extracellular] + Fe2+ [cytoplasm] → H+ [cytoplasm] + Fe2+ [extracellular]
   Genes: SCO2772 or SCO0776 or SCO3024 or SCO2772 or SCO0776 or SCO3024

34. ferroxidase (FERO), EC 1.16.3.1
   4 Fe2+ + O2 + 4 H+ → 2 H2O + 4 Fe3+  (cytoplasm)
   Genes: SCO3439 and SCO3440 and SCO6712

35. Potassium ABC transporter (Kabc), EC 3.6.3.10, 3.6.3.12
   ATP [cytoplasm] + H2O [cytoplasm] + potassium [extracellular] → ADP [cytoplasm] + H+ [cytoplasm] + potassium [cytoplasm] + Phosphate [cytoplasm]
   Genes: SCO3716 and SCO2731 and SCO0860 and SCO1046 and SCO3717 and SCO3718

36. potassium transport out via proton antiport (Kt3)
   potassium [cytoplasm] + H+ [extracellular] → H+ [cytoplasm] + potassium [extracellular]
   Genes: SCO1962

37. potassium transport in via proton symport (Kt2)
   potassium [extracellular] + H+ [extracellular] → potassium [cytoplasm] + H+ [cytoplasm]
   Genes: SCO3826

38. nickel (+2) transport in via permease (no H+) (NI2t)
   nickel [extracellular] → nickel [cytoplasm]
   Genes: SCO1667 or SCO5157

39. nickle (Ni+2) transport out via proton antiport (NI2t3)
   H+ [extracellular] + nickel [cytoplasm] → H+ [cytoplasm] + nickel [extracellular]
   Genes: SCO2772 or SCO0776 or SCO3024 or SCO2772 or SCO0776 or SCO3024

40. nickel transport via ABC system (uptake) (NI2uabc)
   ATP [cytoplasm] + nickel [extracellular] + H2O [cytoplasm] → ADP [cytoplasm] + H+ [cytoplasm] + nickel [cytoplasm] + Phosphate [cytoplasm]
   Genes: (SCO6451 and SCO5715 and SCO6113 and SCO7564 and SCO6452 and SCO5476 and SCO5714 and SCO6112 and SCO7565 and SCO6453 and SCO5479 and SCO5713 and SCO5712 and SCO5116 and SCO5115 and SCO6111 and SCO7566 and SCO5120 and SCO5121 and SCO6454) or SCO2499 or SCO4332 or SCO3216

41. nitrite transport in via proton symport, reversible (NO2t2r)
   H+ [extracellular] + Nitrite [extracellular] ⇌ Nitrite [cytoplasm] + H+ [cytoplasm]
   Genes: SCO2959

42. nitrate transport in via nitrite antiport (NO3t7)
   Nitrite [cytoplasm] + Nitrate [extracellular] → Nitrite [extracellular] + Nitrate [cytoplasm]
   Genes: SCO2959

43. zinc (Zn+2) transport out via proton antiport (ZN2t3)
   Zinc [cytoplasm] + H+ [extracellular] → H+ [cytoplasm] + Zinc [extracellular]
   Genes: SCO2772 or SCO0776 or SCO3024 or SCO2772 or SCO0776 or SCO3024

44. zinc (Zn+2) transport via ABC system (ZNabc), EC 3.6.3.5
   ATP [cytoplasm] + H2O [cytoplasm] + Zinc [extracellular] → Zinc [cytoplasm] + H+ [cytoplasm] + ADP [cytoplasm] + Phosphate [cytoplasm]
   Genes: (SCO0473 and SCO0475 and SCO1785 and SCO0476 and SCO7217) or (SCO2505 and SCO2274 and SCO2506 and SCO2507)